pyruvate fermentation to butanol I in an organism or community that the file does not name
Subsystem of Generated by homology with MetaCyc database (JunGeng/Microbiota-D3), a genome-scale metabolic model of an organism or community that the file does not name. It holds 3 reactions and 4 genes.

reaction | equation | compartment | EC | gene rule | PMID
RXN-161: butanol dehydrogenase;butyraldehyde reductase | butan-1-ol + NAD+ <-> butan-1-al + NADH + H+ | system | - | WP_004608742.1 or WP_004610630.1 | -
ENZRXN-201-RXN: butanal reductase;butanal reducatase;butanol dehydrogenase | butan-1-ol + NADP+ <-> butan-1-al + NADPH + H+ | system | 1.1.1.2 | WP_004610516.1 | -
PYRUFLAVREDUCT-RXN: pyruvate synthase;pyruvate:ferredoxin oxidoreductase;pyruvate ferredoxin oxidoreductase;pyruvate-ferredoxin oxidoreductase | CoA + 2 Oxidized-ferredoxins + pyruvate <-> acetyl-CoA + CO2 + H+ + 2 Reduced-ferredoxins | system | 1.2.7.1 | WP_004608867.1 | -

Genes: WP_004608742.1, WP_004610630.1, WP_004610516.1, WP_004608867.1